Generated by homology with MetaCyc database (JunGeng/Microbiota-D3): pyruvate fermentation to acetate II
Organism: an organism or community that the file does not name
3 reactions and 5 genes.

1. acetate kinase (ACETATEKIN-RXN), EC 2.7.2.1
   acetate + ATP ⇌ acetyl phosphate + ADP  (system)
   Genes: WP_002564326.1
   Rhea 11355; KEGG R00315

2. phosphate acetyltransferase;phosphotransacetylase (PHOSACETYLTRANS-RXN), EC 2.3.1.8
   acetyl-CoA + phosphate ⇌ acetyl phosphate + CoA  (system)
   Genes: WP_002564327.1 or WP_002573872.1 or WP_002577679.1
   Rhea 19524; KEGG R00230

3. pyruvate dehydrogenase (PYRUVDEH-RXN)
   CoA + NAD+ + pyruvate → acetyl-CoA + CO2 + NADH  (system)
   Genes: WP_002577673.1
   Rhea 28042; KEGG R00209